Methylglyoxal Metabolism in an organism or community that the file does not name
Subsystem of SRR9219934.asm1 (Gibbons-Lab/2021_microbiome_course_data), a genome-scale metabolic model of an organism or community that the file does not name. It holds 8 reactions and 17 genes.
The model file names no subsystems; reactions are grouped by the subsystem or pathway that their identifiers have in BiGG, VMH, KEGG or MetaCyc, so a group may be only a fragment of its pathway.

1. Aminoacetone:oxygen oxidoreductase(deaminating)(flavin-containing) (AACTOOR), EC 1.4.3.21, 1.4.3.4, 1.4.3.6
   Aminoacetone + H2O + O2 → Hydrogen peroxide + Methylglyoxal + Ammonium  (cytosol)

2. Aldose reductase (methylglyoxal) (ALR2), EC 1.1.1.-
   H+ + Methylglyoxal + NADPH → Acetol cytosol + NADP+  (cytosol)
   Genes: k141_136_7 or k141_165_166 or k141_169_169 or k141_169_8 or k141_2_11 or k141_35_5 or k141_40_244 or k141_65_28 or k141_6_5 or k141_75_16

3. Glyoxalase III (GLYOX3), EC 4.2.1.130
   H2O + Methylglyoxal → H+ + D-Lactate  (cytosol)
   Genes: k141_169_351

4. D-Lactaldehyde:NAD+ 1-oxidoreductase (LALDO2x), EC 1.1.1.78, 1.1.1.79
   H+ + Methylglyoxal + NADH → D-Lactaldehyde + NAD+  (cytosol)
   Genes: k141_136_7 or k141_165_166 or k141_2_116

5. Lacaldehyde reductase (R-propane-1,2-diol forming) (LCARR), EC 1.1.1.77
   H+ + D-Lactaldehyde + NADH ⇌ (R)-Propane-1,2-diol + NAD+  (cytosol)
   Genes: k141_136_7 or k141_165_199

6. Lactoylglutathione lyase (LGTHL), EC 4.4.1.5
   Reduced glutathione + Methylglyoxal → (R)-S-Lactoylglutathione  (cytosol)
   Genes: k141_169_351 or k141_169_41 or k141_40_15

7. Hydroxyacylglutathione hydrolase (GLYOX), EC 3.1.2.6
   H2O + (R)-S-Lactoylglutathione → Reduced glutathione + H+ + D-Lactate  (cytosol)
   Genes: k141_169_351 or k141_65_23

8. Methylglyoxal synthase (MGSA), EC 4.2.3.3
   Dihydroxyacetone phosphate → Methylglyoxal + Phosphate  (cytosol)
   Genes: k141_183_104 (can also be spontaneous)

Genes: k141_136_7, k141_165_166, k141_169_169, k141_169_8, k141_2_11, k141_35_5, k141_40_244, k141_65_28, k141_6_5, k141_75_16, k141_169_351, k141_65_23, k141_2_116, k141_165_199, k141_169_41, k141_40_15, k141_183_104